Methionine and cysteine metabolism in Escherichia coli TW11039
Subsystem of AGORA2 Escherichia coli TW11039, a genome-scale metabolic model of Escherichia coli TW11039, version 2.01. It holds 20 reactions and 22 genes.

reaction | equation | compartment | EC | gene rule | PMID
5MTHCYST: Methyltransferase | 5 Methyltetrahydropteroyltri L glutamate + S-Adenosyl-L-homocysteine + H+ <=> S-Adenosyl-L-methionine + Tetrahydropteroyltri L glutamate | cytosol | 2.1.1.- | ECTW11039_RS25235 | -
AHCYSNS_r: S-adenosylhomocysteine nucleosidase reversible | S-Adenosyl-L-homocysteine + H2O <=> Adenine + S-Ribosyl-L-homocysteine | cytosol | 3.2.2.9 | ECTW11039_RS23740 and ECTW11039_RS23740 | -
RHCCE: S-ribosylhomocysteine cleavage enzyme | S-Ribosyl-L-homocysteine => 4,5-dihydroxy-2,3-pentanedione + L-homocysteine | cytosol | 4.4.1.21 | ECTW11039_RS08405 | -
CYSTS: Cystathionine Beta-Synthase | L-homocysteine + L-serine => L-cystathionine + H2O | cytosol | 4.2.1.22 | 1005518.3.3693_5.peg or 1005518.3.3700_7.peg | -
CYSTL: cystathionine b-lyase | L-cystathionine + H2O => L-homocysteine + Ammonium + Pyruvate | cytosol | 4.4.1.8 | - | -
METS: Methionine Synthase | 5-Methyltetrahydrofolate + L-homocysteine => H+ + L-methionine + 5,6,7,8-Tetrahydrofolate | cytosol | 2.1.1.13 | 1005518.3.5392.peg | -
METAT: Methionine Adenosyltransferase | ATP + H2O + L-methionine => S-Adenosyl-L-methionine + phosphate + Diphosphate | cytosol | 2.5.1.6 | ECTW11039_RS07055 | -
METSOXR1r: L-methionine-S-oxide reductase, reversible | L-Methionine Sulfoxide + Reduced thioredoxin <=> H2O + L-methionine + Oxidized thioredoxin | cytosol | 1.8.4.13, 1.8.4.14 | ECTW11039_RS00380 | -
CYSS3r: cysteine synthase (Thiosulfate) | O-Acetyl-L-serine + Reduced thioredoxin + thiosulfate(2-) <=> Acetate + L-cysteine + H+ + Sulfite + Oxidized thioredoxin | cytosol | 2.5.1.47 | ECTW11039_RS09500 | -
CYSDS: Cysteine Desulfhydrase | L-cysteine + H2O => Hydrogen sulfide + Ammonium + Pyruvate | cytosol | 4.4.1.1 | ECTW11039_RS06455 | -
CYSS: cysteine synthase | O-Acetyl-L-serine + Hydrogen sulfide => Acetate + L-cysteine + H+ | cytosol | 2.5.1.47 | 1005518.3.3693_5.peg or 1005518.3.3700_7.peg | -
METB1: O-Acetyl-L-homoserine succinate-lyase (adding cysteine) | O-Acetyl-L-homoserine + L-cysteine => Acetate + L-cystathionine + H+ | cytosol | 2.5.1.48 | 1005518.3.5354.peg | -
SHSL1r: O-succinylhomoserine lyase reversible | L-cysteine + O-Succinyl-L-homoserine <=> L-cystathionine + H+ + Succinate | cytosol | 4.2.99.9 | ECTW11039_RS01740 | -
SHSL4r: O-succinylhomoserine lyase (elimination), reversible | H2O + O-Succinyl-L-homoserine <=> 2-Oxobutanoate + H+ + Ammonium + Succinate | cytosol | 4.2.99.9 | ECTW11039_RS01740 | -
MTHPTGHM: 5 methyltetrahydropteroyltriglutamate homocysteine S methyltransferase | 5 Methyltetrahydropteroyltri L glutamate + L-homocysteine => L-methionine + Tetrahydropteroyltri L glutamate | cytosol | 2.1.1.14 | 1005518.3.217_18.peg | -
HSST: homoserine O-succinyltransferase | L-homoserine + Succinyl-CoA => CoA + O-Succinyl-L-homoserine | cytosol | 2.3.1.46 | 1005518.3.5386.peg | -
RE3009C | Phosphoadenosine phosphosulfate + Reduced thioredoxin => 2 H+ + adenosine 3,5-bismonophosphate(4-) + Sulfite + Oxidized thioredoxin | cytosol | - | ECTW11039_RS08045 and unknown gene | -
SERATi: Serine acetyltransferase (EC 2.3.1.30) | Acetyl-CoA + L-serine => O-Acetyl-L-serine + CoA | cytosol | 2.3.1.30 | 1005518.3.2940_1.peg or 1005518.3.5025_1.peg or 1005518.3.801_4.peg | -
UNK3: 2-keto-4-methylthiobutyrate transamination | 2-keto-4-methylthiobutyrate + L-glutamate => 2-Oxoglutarate + L-methionine | cytosol | 2.6.1.5, 2.6.1.57 | ECTW11039_RS21260 | -
r0060: L-Serine Ammonia-Lyase Ec:4.3.1.17 | L-serine => Ammonium + Pyruvate | cytosol | 4.3.1.17 | (ECTW11039_RS05955 or ECTW11039_RS07855 or ECTW11039_RS13380) and (ECTW11039_RS07855 or ECTW11039_RS05955 or ECTW11039_RS13380) | -